Transport in an organism or community that the file does not name (part 24 of 102)
Subsystem of modelKMX_Amylase (edkerk/pcSecYeastSpecies), a genome-scale metabolic model of an organism or community that the file does not name. It holds 21476 reactions and 269 genes.
The model file names no subsystems; reactions are grouped by the subsystem or pathway that their identifiers have in BiGG, VMH, KEGG or MetaCyc, so a group may be only a fragment of its pathway.

- 12 H2O[endoplasmic reticulum] + 12 ATP [endoplasmic reticulum] + KLMA_50087 [endoplasmic reticulum] => 12 H+[endoplasmic reticulum] + 12 phosphate [endoplasmic reticulum] + 12 ADP [endoplasmic reticulum] + KLMA_50087_misf [endoplasmic reticulum]. KLMA 50087 ERAD misfold sec Kar2p complex, no gene assigned.
- 120 H2O[endoplasmic reticulum] + 120 ATP [endoplasmic reticulum] + KLMA_50087_misf2 [endoplasmic reticulum] => 120 H+[endoplasmic reticulum] + 120 phosphate [endoplasmic reticulum] + 120 ADP [endoplasmic reticulum] + KLMA_50087_misfolding_acc [endoplasmic reticulum]. KLMA 50087 cycle accumulation sec acc kar2p complex, no gene assigned.
- H2O[endoplasmic reticulum] + GTP [endoplasmic reticulum] + KLMA_50087 [endoplasmic reticulum] => H+[endoplasmic reticulum] + GDP [endoplasmic reticulum] + phosphate [endoplasmic reticulum] + KLMA_50087_COP_coated [endoplasmic reticulum]. KLMA_50087_COPII_TransM_ERGL1B_sec_Sec12p_Sar1p_Sec23p_Sec24p_Bet1p_Bos1p_complex Pre budding complex forming for soluble proteins, no gene assigned.
- KLMA_50087_COP_coated [endoplasmic reticulum] => KLMA 50087 COP coated [cytoplasm]. KLMA_50087_COPII_common_ERGLA_Sec12p_Sar1p_Sec23p_Sec24p_Erv29p COPII formation, no gene assigned.
- H2O [cytoplasm] + GTP [cytoplasm] + KLMA 50087 COP coated [cytoplasm] => H+ [cytoplasm] + phosphate [cytoplasm] + GDP [cytoplasm] + KLMA_50087[Golgi] [Golgi]. KLMA_50087_COPII_common_ERGLA_Ypt1p_Uso1p_bug1p_Bet3p_Bet5p_Trs20p_Trs23p_Trs31p_Trs33p COPII fusion, no gene assigned.
- 3 H2O[endoplasmic reticulum] + 3 ATP [endoplasmic reticulum] + KLMA_50112 [endoplasmic reticulum] => 3 H+[endoplasmic reticulum] + 3 phosphate [endoplasmic reticulum] + 3 ADP [endoplasmic reticulum] + KLMA_50112_misf [endoplasmic reticulum]. KLMA 50112 ERAD misfold sec Kar2p complex, no gene assigned.
- 30 H2O[endoplasmic reticulum] + 30 ATP [endoplasmic reticulum] + KLMA_50112_misf2 [endoplasmic reticulum] => 30 H+[endoplasmic reticulum] + 30 phosphate [endoplasmic reticulum] + 30 ADP [endoplasmic reticulum] + KLMA_50112_misfolding_acc [endoplasmic reticulum]. KLMA 50112 cycle accumulation sec acc kar2p complex, no gene assigned.
- H2O[endoplasmic reticulum] + GTP [endoplasmic reticulum] + KLMA_50112 [endoplasmic reticulum] => H+[endoplasmic reticulum] + GDP [endoplasmic reticulum] + phosphate [endoplasmic reticulum] + KLMA_50112_COP_coated [endoplasmic reticulum]. KLMA_50112_COPII_TransM_ERGL1B_sec_Sec12p_Sar1p_Sec23p_Sec24p_Bet1p_Bos1p_complex Pre budding complex forming for soluble proteins, no gene assigned.
- KLMA_50112_COP_coated [endoplasmic reticulum] => KLMA 50112 COP coated [cytoplasm]. KLMA_50112_COPII_common_ERGLA_Sec12p_Sar1p_Sec23p_Sec24p_Erv29p COPII formation, no gene assigned.
- H2O [cytoplasm] + GTP [cytoplasm] + KLMA 50112 COP coated [cytoplasm] => H+ [cytoplasm] + phosphate [cytoplasm] + GDP [cytoplasm] + KLMA_50112[Golgi] [Golgi]. KLMA_50112_COPII_common_ERGLA_Ypt1p_Uso1p_bug1p_Bet3p_Bet5p_Trs20p_Trs23p_Trs31p_Trs33p COPII fusion, no gene assigned.
- 33 H2O[endoplasmic reticulum] + 33 ATP [endoplasmic reticulum] + KLMA_50118 [endoplasmic reticulum] => 33 H+[endoplasmic reticulum] + 33 phosphate [endoplasmic reticulum] + 33 ADP [endoplasmic reticulum] + KLMA_50118_misf [endoplasmic reticulum]. KLMA 50118 ERAD misfold sec Kar2p complex, no gene assigned.
- 330 H2O[endoplasmic reticulum] + 330 ATP [endoplasmic reticulum] + KLMA_50118_misf2 [endoplasmic reticulum] => 330 H+[endoplasmic reticulum] + 330 phosphate [endoplasmic reticulum] + 330 ADP [endoplasmic reticulum] + KLMA_50118_misfolding_acc [endoplasmic reticulum]. KLMA 50118 cycle accumulation sec acc kar2p complex, no gene assigned.
- H2O[endoplasmic reticulum] + GTP [endoplasmic reticulum] + KLMA_50118 [endoplasmic reticulum] => H+[endoplasmic reticulum] + GDP [endoplasmic reticulum] + phosphate [endoplasmic reticulum] + KLMA_50118_COP_coated [endoplasmic reticulum]. KLMA_50118_COPII_TransM_ERGL1B_sec_Sec12p_Sar1p_Sec23p_Sec24p_Bet1p_Bos1p_complex Pre budding complex forming for soluble proteins, no gene assigned.
- KLMA_50118_COP_coated [endoplasmic reticulum] => KLMA 50118 COP coated [cytoplasm]. KLMA_50118_COPII_common_ERGLA_Sec12p_Sar1p_Sec23p_Sec24p_Erv29p COPII formation, no gene assigned.
- H2O [cytoplasm] + GTP [cytoplasm] + KLMA 50118 COP coated [cytoplasm] => H+ [cytoplasm] + phosphate [cytoplasm] + GDP [cytoplasm] + KLMA_50118[Golgi] [Golgi]. KLMA_50118_COPII_common_ERGLA_Ypt1p_Uso1p_bug1p_Bet3p_Bet5p_Trs20p_Trs23p_Trs31p_Trs33p COPII fusion, no gene assigned.
- 2 H2O[endoplasmic reticulum] + KLMA_50121_OG_M1_G3M9 [endoplasmic reticulum] => 2 D-glucose[endoplasmic reticulum] + KLMA_50121_OG_M1_G2M9 [endoplasmic reticulum]. KLMA_50121_OG_M1_ERNG_FLI_NG_Cwh41p_complex ER Glycan trimming I, no gene assigned.
- 2 H2O[endoplasmic reticulum] + KLMA_50121_OG_M1_G2M9 [endoplasmic reticulum] => 2 D-glucose[endoplasmic reticulum] + KLMA_50121_OG_M1_G1M9 [endoplasmic reticulum]. KLMA_50121_OG_M1_ERNG_FLII_NG_Rot2p_complex ER Glycan trimming II, no gene assigned.
- 2 H2O[endoplasmic reticulum] + KLMA_50121_OG_M1_G1M9 [endoplasmic reticulum] => 2 D-glucose[endoplasmic reticulum] + KLMA_50121_OG_M1_M9 [endoplasmic reticulum]. KLMA_50121_OG_M1_ERNG_FLIII_NG_Rot2p_complex ER Glycan trimming III, no gene assigned.
- 2 H2O[endoplasmic reticulum] + KLMA_50121_OG_M1_M9 [endoplasmic reticulum] => 2 D-mannose [endoplasmic reticulum] + KLMA_50121_OG_M1_M8 [endoplasmic reticulum]. KLMA_50121_OG_M1_ERNG_FLIV_NG_Mns1p_complex ER demanosylation I, no gene assigned.
- H2O[endoplasmic reticulum] + GTP [endoplasmic reticulum] + KLMA_50121_OG_M1_M8 [endoplasmic reticulum] => H+[endoplasmic reticulum] + GDP [endoplasmic reticulum] + phosphate [endoplasmic reticulum] + KLMA_50121_OG_M1_M8_COP_coated [endoplasmic reticulum]. KLMA_50121_OG_M1_M8_COPII_TransM_ERGL1B_sec_Sec12p_Sar1p_Sec23p_Sec24p_Bet1p_Bos1p_complex Pre budding complex forming for soluble proteins, no gene assigned.
- KLMA_50121_OG_M1_M8_COP_coated [endoplasmic reticulum] => KLMA 50121 OG M1 M8 COP coated [cytoplasm]. KLMA_50121_OG_M1_M8_COPII_common_ERGLA_Sec12p_Sar1p_Sec23p_Sec24p_Erv29p COPII formation, no gene assigned.
- H2O [cytoplasm] + GTP [cytoplasm] + KLMA 50121 OG M1 M8 COP coated [cytoplasm] => H+ [cytoplasm] + phosphate [cytoplasm] + GDP [cytoplasm] + KLMA 50121 OG M1 M8[Golgi] [Golgi]. KLMA_50121_OG_M1_M8_COPII_common_ERGLA_Ypt1p_Uso1p_bug1p_Bet3p_Bet5p_Trs20p_Trs23p_Trs31p_Trs33p COPII fusion, no gene assigned.
- 13 H2O[endoplasmic reticulum] + 13 ATP [endoplasmic reticulum] + KLMA_50121_OG_M1_M9 [endoplasmic reticulum] => 13 H+[endoplasmic reticulum] + 13 phosphate [endoplasmic reticulum] + 13 ADP [endoplasmic reticulum] + KLMA_50121_OG_M1_M9_misf [endoplasmic reticulum]. KLMA 50121 OG M1 M9 ERAD misfold sec Kar2p complex, no gene assigned.
- 2 H2O[endoplasmic reticulum] + KLMA_50121_OG_M1_M9_misf_G1 [endoplasmic reticulum] => 2 D-mannose [endoplasmic reticulum] + KLMA_50121_OG_M1_M9_misf_G2 [endoplasmic reticulum]. KLMA_50121_OG_M1_M9_ER demanosylation_s_ERAD3A_sec_Mns1p_complex, no gene assigned.
- 2 H2O[endoplasmic reticulum] + KLMA_50121_OG_M1_M9_misf_G2 [endoplasmic reticulum] => 2 D-mannose [endoplasmic reticulum] + KLMA_50121_OG_M1_M9_misf_G3 [endoplasmic reticulum]. KLMA_50121_OG_M1_M9_ERNG_FL_NG_Htm1p_Pdi1P complex ER demanosylation, no gene assigned.
- 130 H2O[endoplasmic reticulum] + 130 ATP [endoplasmic reticulum] + KLMA_50121_OG_M1_M9_misf2 [endoplasmic reticulum] => 130 H+[endoplasmic reticulum] + 130 phosphate [endoplasmic reticulum] + 130 ADP [endoplasmic reticulum] + KLMA_50121_OG_M1_M9_misfolding_acc [endoplasmic reticulum]. KLMA 50121 OG M1 M9 cycle accumulation sec acc kar2p complex, no gene assigned.
- 15 H2O[endoplasmic reticulum] + 15 ATP [endoplasmic reticulum] + KLMA_50139 [endoplasmic reticulum] => 15 H+[endoplasmic reticulum] + 15 phosphate [endoplasmic reticulum] + 15 ADP [endoplasmic reticulum] + KLMA_50139_misf [endoplasmic reticulum]. KLMA 50139 ERAD misfold sec Kar2p complex, no gene assigned.
- 150 H2O[endoplasmic reticulum] + 150 ATP [endoplasmic reticulum] + KLMA_50139_misf2 [endoplasmic reticulum] => 150 H+[endoplasmic reticulum] + 150 phosphate [endoplasmic reticulum] + 150 ADP [endoplasmic reticulum] + KLMA_50139_misfolding_acc [endoplasmic reticulum]. KLMA 50139 cycle accumulation sec acc kar2p complex, no gene assigned.
- H2O[endoplasmic reticulum] + GTP [endoplasmic reticulum] + KLMA_50139 [endoplasmic reticulum] => H+[endoplasmic reticulum] + GDP [endoplasmic reticulum] + phosphate [endoplasmic reticulum] + KLMA_50139_COP_coated [endoplasmic reticulum]. KLMA_50139_COPII_TransM_ERGL1B_sec_Sec12p_Sar1p_Sec23p_Sec24p_Bet1p_Bos1p_complex Pre budding complex forming for soluble proteins, no gene assigned.
- KLMA_50139_COP_coated [endoplasmic reticulum] => KLMA 50139 COP coated [cytoplasm]. KLMA_50139_COPII_common_ERGLA_Sec12p_Sar1p_Sec23p_Sec24p_Erv29p COPII formation, no gene assigned.
- H2O [cytoplasm] + GTP [cytoplasm] + KLMA 50139 COP coated [cytoplasm] => H+ [cytoplasm] + phosphate [cytoplasm] + GDP [cytoplasm] + KLMA_50139[Golgi] [Golgi]. KLMA_50139_COPII_common_ERGLA_Ypt1p_Uso1p_bug1p_Bet3p_Bet5p_Trs20p_Trs23p_Trs31p_Trs33p COPII fusion, no gene assigned.
- 6 H2O[endoplasmic reticulum] + 6 ATP [endoplasmic reticulum] + KLMA_50144 [endoplasmic reticulum] => 6 H+[endoplasmic reticulum] + 6 phosphate [endoplasmic reticulum] + 6 ADP [endoplasmic reticulum] + KLMA_50144_misf [endoplasmic reticulum]. KLMA 50144 ERAD misfold sec Kar2p complex, no gene assigned.
- 60 H2O[endoplasmic reticulum] + 60 ATP [endoplasmic reticulum] + KLMA_50144_misf2 [endoplasmic reticulum] => 60 H+[endoplasmic reticulum] + 60 phosphate [endoplasmic reticulum] + 60 ADP [endoplasmic reticulum] + KLMA_50144_misfolding_acc [endoplasmic reticulum]. KLMA 50144 cycle accumulation sec acc kar2p complex, no gene assigned.
- H2O[endoplasmic reticulum] + GTP [endoplasmic reticulum] + KLMA_50144 [endoplasmic reticulum] => H+[endoplasmic reticulum] + GDP [endoplasmic reticulum] + phosphate [endoplasmic reticulum] + KLMA_50144_COP_coated [endoplasmic reticulum]. KLMA_50144_s_COPII_normal_ERGL1A_sec_Sec12p_Sar1p_Sec23p_Sec24p_Erv29p_Bet1p_Bos1p_complex Pre budding complex forming for soluble proteins, no gene assigned.
- KLMA_50144_COP_coated [endoplasmic reticulum] => KLMA 50144 COP coated [cytoplasm]. KLMA_50144_COPII_common_ERGLA_Sec12p_Sar1p_Sec23p_Sec24p_Erv29p COPII formation, no gene assigned.
- H2O [cytoplasm] + GTP [cytoplasm] + KLMA 50144 COP coated [cytoplasm] => H+ [cytoplasm] + phosphate [cytoplasm] + GDP [cytoplasm] + KLMA_50144[Golgi] [Golgi]. KLMA_50144_COPII_common_ERGLA_Ypt1p_Uso1p_bug1p_Bet3p_Bet5p_Trs20p_Trs23p_Trs31p_Trs33p COPII fusion, no gene assigned.
- 14 H2O[endoplasmic reticulum] + KLMA_50177_G3M9 [endoplasmic reticulum] => 14 D-glucose[endoplasmic reticulum] + KLMA_50177_G2M9 [endoplasmic reticulum]. KLMA_50177_ERNG_FLI_NG_Cwh41p_complex ER Glycan trimming I, no gene assigned.
- 14 H2O[endoplasmic reticulum] + KLMA_50177_G2M9 [endoplasmic reticulum] => 14 D-glucose[endoplasmic reticulum] + KLMA_50177_G1M9 [endoplasmic reticulum]. KLMA_50177_ERNG_FLII_NG_Rot2p_complex ER Glycan trimming II, no gene assigned.
- 14 H2O[endoplasmic reticulum] + KLMA_50177_G1M9 [endoplasmic reticulum] => 14 D-glucose[endoplasmic reticulum] + KLMA_50177_M9 [endoplasmic reticulum]. KLMA_50177_ERNG_FLIII_NG_Rot2p_complex ER Glycan trimming III, no gene assigned.
- 14 H2O[endoplasmic reticulum] + KLMA_50177_M9 [endoplasmic reticulum] => 14 D-mannose [endoplasmic reticulum] + KLMA_50177_M8 [endoplasmic reticulum]. KLMA_50177_ERNG_FLIV_NG_Mns1p_complex ER demanosylation I, no gene assigned.
- H2O[endoplasmic reticulum] + GTP [endoplasmic reticulum] + KLMA_50177_M8 [endoplasmic reticulum] => H+[endoplasmic reticulum] + GDP [endoplasmic reticulum] + phosphate [endoplasmic reticulum] + KLMA_50177_M8_COP_coated [endoplasmic reticulum]. KLMA_50177_M8_COPII_TransM_ERGL1B_sec_Sec12p_Sar1p_Sec23p_Sec24p_Bet1p_Bos1p_complex Pre budding complex forming for soluble proteins, no gene assigned.
- KLMA_50177_M8_COP_coated [endoplasmic reticulum] => KLMA 50177 M8 COP coated [cytoplasm]. KLMA_50177_M8_COPII_common_ERGLA_Sec12p_Sar1p_Sec23p_Sec24p_Erv29p COPII formation, no gene assigned.
- H2O [cytoplasm] + GTP [cytoplasm] + KLMA 50177 M8 COP coated [cytoplasm] => H+ [cytoplasm] + phosphate [cytoplasm] + GDP [cytoplasm] + KLMA 50177 M8[Golgi] [Golgi]. KLMA_50177_M8_COPII_common_ERGLA_Ypt1p_Uso1p_bug1p_Bet3p_Bet5p_Trs20p_Trs23p_Trs31p_Trs33p COPII fusion, no gene assigned.
- 37 H2O[endoplasmic reticulum] + 37 ATP [endoplasmic reticulum] + KLMA_50177_M9 [endoplasmic reticulum] => 37 H+[endoplasmic reticulum] + 37 phosphate [endoplasmic reticulum] + 37 ADP [endoplasmic reticulum] + KLMA_50177_M9_misf [endoplasmic reticulum]. KLMA 50177 M9 ERAD misfold sec Kar2p complex, no gene assigned.
- 14 H2O[endoplasmic reticulum] + KLMA_50177_M9_misf_G1 [endoplasmic reticulum] => 14 D-mannose [endoplasmic reticulum] + KLMA_50177_M9_misf_G2 [endoplasmic reticulum]. KLMA_50177_M9_ER demanosylation_s_ERAD3A_sec_Mns1p_complex, no gene assigned.
- 14 H2O[endoplasmic reticulum] + KLMA_50177_M9_misf_G2 [endoplasmic reticulum] => 14 D-mannose [endoplasmic reticulum] + KLMA_50177_M9_misf_G3 [endoplasmic reticulum]. KLMA_50177_M9_ERNG_FL_NG_Htm1p_Pdi1P complex ER demanosylation, no gene assigned.
- 6-O-2-O-((2-aminoethyl)phosphoryl)-alpha-D-mannosyl-(1-2)-{alpha-D-mannosyl-2-O-((2-aminoethyl)phosphoryl)-(1-2)-alpha-D-mannosyl-(1-6)-2-O-((2-aminoethyl)phosphoryl)-alpha-D-mannosyl-(1-4)-alpha-D-glucosaminyl}-O-acyl-1-phosphatidyl-1D-myo-inositol [endoplasmic reticulum] + KLMA_20085 [endoplasmic reticulum] => H2O[endoplasmic reticulum] + KLMA_20085_GPI_G1 [endoplasmic reticulum]. KLMA_20085_GPI_the luminal part of the protein is attached to a GPI anchor via a phosphoethanolaminethe luminal part of the protein is attached to a GPI anchor via a phosphoethanolamine_GPIR_complex, no gene assigned.
- KLMA_20085_GPI_G1 [endoplasmic reticulum] => palmitate [endoplasmic reticulum membrane] + KLMA_20085_GPI_G2 [endoplasmic reticulum]. KLMA_20085_GPI_removes the acyl chain from the inositol_Bst1p, no gene assigned.
- 370 H2O[endoplasmic reticulum] + 370 ATP [endoplasmic reticulum] + KLMA_50177_M9_misf2 [endoplasmic reticulum] => 370 H+[endoplasmic reticulum] + 370 phosphate [endoplasmic reticulum] + 370 ADP [endoplasmic reticulum] + KLMA_50177_M9_misfolding_acc [endoplasmic reticulum]. KLMA 50177 M9 cycle accumulation sec acc kar2p complex, no gene assigned.
- 6 H2O[endoplasmic reticulum] + 6 ATP [endoplasmic reticulum] + KLMA_50192 [endoplasmic reticulum] => 6 H+[endoplasmic reticulum] + 6 phosphate [endoplasmic reticulum] + 6 ADP [endoplasmic reticulum] + KLMA_50192_misf [endoplasmic reticulum]. KLMA 50192 ERAD misfold sec Kar2p complex, no gene assigned.
- 60 H2O[endoplasmic reticulum] + 60 ATP [endoplasmic reticulum] + KLMA_50192_misf2 [endoplasmic reticulum] => 60 H+[endoplasmic reticulum] + 60 phosphate [endoplasmic reticulum] + 60 ADP [endoplasmic reticulum] + KLMA_50192_misfolding_acc [endoplasmic reticulum]. KLMA 50192 cycle accumulation sec acc kar2p complex, no gene assigned.
- H2O[endoplasmic reticulum] + GTP [endoplasmic reticulum] + KLMA_50192 [endoplasmic reticulum] => H+[endoplasmic reticulum] + GDP [endoplasmic reticulum] + phosphate [endoplasmic reticulum] + KLMA_50192_COP_coated [endoplasmic reticulum]. KLMA_50192_COPII_TransM_ERGL1B_sec_Sec12p_Sar1p_Sec23p_Sec24p_Bet1p_Bos1p_complex Pre budding complex forming for soluble proteins, no gene assigned.
- KLMA_50192_COP_coated [endoplasmic reticulum] => KLMA 50192 COP coated [cytoplasm]. KLMA_50192_COPII_common_ERGLA_Sec12p_Sar1p_Sec23p_Sec24p_Erv29p COPII formation, no gene assigned.
- H2O [cytoplasm] + GTP [cytoplasm] + KLMA 50192 COP coated [cytoplasm] => H+ [cytoplasm] + phosphate [cytoplasm] + GDP [cytoplasm] + KLMA_50192[Golgi] [Golgi]. KLMA_50192_COPII_common_ERGLA_Ypt1p_Uso1p_bug1p_Bet3p_Bet5p_Trs20p_Trs23p_Trs31p_Trs33p COPII fusion, no gene assigned.
- 6 H2O[endoplasmic reticulum] + 6 ATP [endoplasmic reticulum] + KLMA_50195 [endoplasmic reticulum] => 6 H+[endoplasmic reticulum] + 6 phosphate [endoplasmic reticulum] + 6 ADP [endoplasmic reticulum] + KLMA_50195_misf [endoplasmic reticulum]. KLMA 50195 ERAD misfold sec Kar2p complex, no gene assigned.
- 60 H2O[endoplasmic reticulum] + 60 ATP [endoplasmic reticulum] + KLMA_50195_misf2 [endoplasmic reticulum] => 60 H+[endoplasmic reticulum] + 60 phosphate [endoplasmic reticulum] + 60 ADP [endoplasmic reticulum] + KLMA_50195_misfolding_acc [endoplasmic reticulum]. KLMA 50195 cycle accumulation sec acc kar2p complex, no gene assigned.
- H2O[endoplasmic reticulum] + GTP [endoplasmic reticulum] + KLMA_50195 [endoplasmic reticulum] => H+[endoplasmic reticulum] + GDP [endoplasmic reticulum] + phosphate [endoplasmic reticulum] + KLMA_50195_COP_coated [endoplasmic reticulum]. KLMA_50195_COPII_TransM_ERGL1B_sec_Sec12p_Sar1p_Sec23p_Sec24p_Bet1p_Bos1p_complex Pre budding complex forming for soluble proteins, no gene assigned.
- KLMA_50195_COP_coated [endoplasmic reticulum] => KLMA 50195 COP coated [cytoplasm]. KLMA_50195_COPII_common_ERGLA_Sec12p_Sar1p_Sec23p_Sec24p_Erv29p COPII formation, no gene assigned.
- H2O [cytoplasm] + GTP [cytoplasm] + KLMA 50195 COP coated [cytoplasm] => H+ [cytoplasm] + phosphate [cytoplasm] + GDP [cytoplasm] + KLMA_50195[Golgi] [Golgi]. KLMA_50195_COPII_common_ERGLA_Ypt1p_Uso1p_bug1p_Bet3p_Bet5p_Trs20p_Trs23p_Trs31p_Trs33p COPII fusion, no gene assigned.
- 47 H2O[endoplasmic reticulum] + 47 ATP [endoplasmic reticulum] + KLMA_50197 [endoplasmic reticulum] => 47 H+[endoplasmic reticulum] + 47 phosphate [endoplasmic reticulum] + 47 ADP [endoplasmic reticulum] + KLMA_50197_misf [endoplasmic reticulum]. KLMA 50197 ERAD misfold sec Kar2p complex, no gene assigned.
- 470 H2O[endoplasmic reticulum] + 470 ATP [endoplasmic reticulum] + KLMA_50197_misf2 [endoplasmic reticulum] => 470 H+[endoplasmic reticulum] + 470 phosphate [endoplasmic reticulum] + 470 ADP [endoplasmic reticulum] + KLMA_50197_misfolding_acc [endoplasmic reticulum]. KLMA 50197 cycle accumulation sec acc kar2p complex, no gene assigned.
- H2O[endoplasmic reticulum] + GTP [endoplasmic reticulum] + KLMA_50197 [endoplasmic reticulum] => H+[endoplasmic reticulum] + GDP [endoplasmic reticulum] + phosphate [endoplasmic reticulum] + KLMA_50197_COP_coated [endoplasmic reticulum]. KLMA_50197_COPII_TransM_ERGL1B_sec_Sec12p_Sar1p_Sec23p_Sec24p_Bet1p_Bos1p_complex Pre budding complex forming for soluble proteins, no gene assigned.
- KLMA_50197_COP_coated [endoplasmic reticulum] => KLMA 50197 COP coated [cytoplasm]. KLMA_50197_COPII_common_ERGLA_Sec12p_Sar1p_Sec23p_Sec24p_Erv29p COPII formation, no gene assigned.
- H2O [cytoplasm] + GTP [cytoplasm] + KLMA 50197 COP coated [cytoplasm] => H+ [cytoplasm] + phosphate [cytoplasm] + GDP [cytoplasm] + KLMA_50197[Golgi] [Golgi]. KLMA_50197_COPII_common_ERGLA_Ypt1p_Uso1p_bug1p_Bet3p_Bet5p_Trs20p_Trs23p_Trs31p_Trs33p COPII fusion, no gene assigned.
- 15 H2O[endoplasmic reticulum] + 15 ATP [endoplasmic reticulum] + KLMA_50232 [endoplasmic reticulum] => 15 H+[endoplasmic reticulum] + 15 phosphate [endoplasmic reticulum] + 15 ADP [endoplasmic reticulum] + KLMA_50232_misf [endoplasmic reticulum]. KLMA 50232 ERAD misfold sec Kar2p complex, no gene assigned.
- 150 H2O[endoplasmic reticulum] + 150 ATP [endoplasmic reticulum] + KLMA_50232_misf2 [endoplasmic reticulum] => 150 H+[endoplasmic reticulum] + 150 phosphate [endoplasmic reticulum] + 150 ADP [endoplasmic reticulum] + KLMA_50232_misfolding_acc [endoplasmic reticulum]. KLMA 50232 cycle accumulation sec acc kar2p complex, no gene assigned.
- H2O[endoplasmic reticulum] + GTP [endoplasmic reticulum] + KLMA_50232 [endoplasmic reticulum] => H+[endoplasmic reticulum] + GDP [endoplasmic reticulum] + phosphate [endoplasmic reticulum] + KLMA_50232_COP_coated [endoplasmic reticulum]. KLMA_50232_COPII_TransM_ERGL1B_sec_Sec12p_Sar1p_Sec23p_Sec24p_Bet1p_Bos1p_complex Pre budding complex forming for soluble proteins, no gene assigned.
- KLMA_50232_COP_coated [endoplasmic reticulum] => KLMA 50232 COP coated [cytoplasm]. KLMA_50232_COPII_common_ERGLA_Sec12p_Sar1p_Sec23p_Sec24p_Erv29p COPII formation, no gene assigned.
- H2O [cytoplasm] + GTP [cytoplasm] + KLMA 50232 COP coated [cytoplasm] => H+ [cytoplasm] + phosphate [cytoplasm] + GDP [cytoplasm] + KLMA_50232[Golgi] [Golgi]. KLMA_50232_COPII_common_ERGLA_Ypt1p_Uso1p_bug1p_Bet3p_Bet5p_Trs20p_Trs23p_Trs31p_Trs33p COPII fusion, no gene assigned.
- 17 H2O[endoplasmic reticulum] + 17 ATP [endoplasmic reticulum] + KLMA_50233 [endoplasmic reticulum] => 17 H+[endoplasmic reticulum] + 17 phosphate [endoplasmic reticulum] + 17 ADP [endoplasmic reticulum] + KLMA_50233_misf [endoplasmic reticulum]. KLMA 50233 ERAD misfold sec Kar2p complex, no gene assigned.
- 170 H2O[endoplasmic reticulum] + 170 ATP [endoplasmic reticulum] + KLMA_50233_misf2 [endoplasmic reticulum] => 170 H+[endoplasmic reticulum] + 170 phosphate [endoplasmic reticulum] + 170 ADP [endoplasmic reticulum] + KLMA_50233_misfolding_acc [endoplasmic reticulum]. KLMA 50233 cycle accumulation sec acc kar2p complex, no gene assigned.
- H2O[endoplasmic reticulum] + GTP [endoplasmic reticulum] + KLMA_50233 [endoplasmic reticulum] => H+[endoplasmic reticulum] + GDP [endoplasmic reticulum] + phosphate [endoplasmic reticulum] + KLMA_50233_COP_coated [endoplasmic reticulum]. KLMA_50233_COPII_TransM_ERGL1B_sec_Sec12p_Sar1p_Sec23p_Sec24p_Bet1p_Bos1p_complex Pre budding complex forming for soluble proteins, no gene assigned.
- KLMA_50233_COP_coated [endoplasmic reticulum] => KLMA 50233 COP coated [cytoplasm]. KLMA_50233_COPII_common_ERGLA_Sec12p_Sar1p_Sec23p_Sec24p_Erv29p COPII formation, no gene assigned.
- H2O [cytoplasm] + GTP [cytoplasm] + KLMA 50233 COP coated [cytoplasm] => H+ [cytoplasm] + phosphate [cytoplasm] + GDP [cytoplasm] + KLMA_50233[Golgi] [Golgi]. KLMA_50233_COPII_common_ERGLA_Ypt1p_Uso1p_bug1p_Bet3p_Bet5p_Trs20p_Trs23p_Trs31p_Trs33p COPII fusion, no gene assigned.
- 4 H2O[endoplasmic reticulum] + KLMA_50235_G3M9 [endoplasmic reticulum] => 4 D-glucose[endoplasmic reticulum] + KLMA_50235_G2M9 [endoplasmic reticulum]. KLMA_50235_ERNG_FLI_NG_Cwh41p_complex ER Glycan trimming I, no gene assigned.
- 4 H2O[endoplasmic reticulum] + KLMA_50235_G2M9 [endoplasmic reticulum] => 4 D-glucose[endoplasmic reticulum] + KLMA_50235_G1M9 [endoplasmic reticulum]. KLMA_50235_ERNG_FLII_NG_Rot2p_complex ER Glycan trimming II, no gene assigned.
- 4 H2O[endoplasmic reticulum] + KLMA_50235_G1M9 [endoplasmic reticulum] => 4 D-glucose[endoplasmic reticulum] + KLMA_50235_M9 [endoplasmic reticulum]. KLMA_50235_ERNG_FLIII_NG_Rot2p_complex ER Glycan trimming III, no gene assigned.
- 4 H2O[endoplasmic reticulum] + KLMA_50235_M9 [endoplasmic reticulum] => 4 D-mannose [endoplasmic reticulum] + KLMA_50235_M8 [endoplasmic reticulum]. KLMA_50235_ERNG_FLIV_NG_Mns1p_complex ER demanosylation I, no gene assigned.
- H2O[endoplasmic reticulum] + GTP [endoplasmic reticulum] + KLMA_50235_M8 [endoplasmic reticulum] => H+[endoplasmic reticulum] + GDP [endoplasmic reticulum] + phosphate [endoplasmic reticulum] + KLMA_50235_M8_COP_coated [endoplasmic reticulum]. KLMA_50235_M8_COPII_TransM_ERGL1B_sec_Sec12p_Sar1p_Sec23p_Sec24p_Bet1p_Bos1p_complex Pre budding complex forming for soluble proteins, no gene assigned.
- KLMA_50235_M8_COP_coated [endoplasmic reticulum] => KLMA 50235 M8 COP coated [cytoplasm]. KLMA_50235_M8_COPII_common_ERGLA_Sec12p_Sar1p_Sec23p_Sec24p_Erv29p COPII formation, no gene assigned.
- H2O [cytoplasm] + GTP [cytoplasm] + KLMA 50235 M8 COP coated [cytoplasm] => H+ [cytoplasm] + phosphate [cytoplasm] + GDP [cytoplasm] + KLMA 50235 M8[Golgi] [Golgi]. KLMA_50235_M8_COPII_common_ERGLA_Ypt1p_Uso1p_bug1p_Bet3p_Bet5p_Trs20p_Trs23p_Trs31p_Trs33p COPII fusion, no gene assigned.
- 17 H2O[endoplasmic reticulum] + 17 ATP [endoplasmic reticulum] + KLMA_50235_M9 [endoplasmic reticulum] => 17 H+[endoplasmic reticulum] + 17 phosphate [endoplasmic reticulum] + 17 ADP [endoplasmic reticulum] + KLMA_50235_M9_misf [endoplasmic reticulum]. KLMA 50235 M9 ERAD misfold sec Kar2p complex, no gene assigned.
- 4 H2O[endoplasmic reticulum] + KLMA_50235_M9_misf_G1 [endoplasmic reticulum] => 4 D-mannose [endoplasmic reticulum] + KLMA_50235_M9_misf_G2 [endoplasmic reticulum]. KLMA_50235_M9_ER demanosylation_s_ERAD3A_sec_Mns1p_complex, no gene assigned.
- 4 H2O[endoplasmic reticulum] + KLMA_50235_M9_misf_G2 [endoplasmic reticulum] => 4 D-mannose [endoplasmic reticulum] + KLMA_50235_M9_misf_G3 [endoplasmic reticulum]. KLMA_50235_M9_ERNG_FL_NG_Htm1p_Pdi1P complex ER demanosylation, no gene assigned.
- 170 H2O[endoplasmic reticulum] + 170 ATP [endoplasmic reticulum] + KLMA_50235_M9_misf2 [endoplasmic reticulum] => 170 H+[endoplasmic reticulum] + 170 phosphate [endoplasmic reticulum] + 170 ADP [endoplasmic reticulum] + KLMA_50235_M9_misfolding_acc [endoplasmic reticulum]. KLMA 50235 M9 cycle accumulation sec acc kar2p complex, no gene assigned.
- 6 H2O[endoplasmic reticulum] + KLMA_50250_OG_M1_G3M9 [endoplasmic reticulum] => 6 D-glucose[endoplasmic reticulum] + KLMA_50250_OG_M1_G2M9 [endoplasmic reticulum]. KLMA_50250_OG_M1_ERNG_FLI_NG_Cwh41p_complex ER Glycan trimming I, no gene assigned.
- 6 H2O[endoplasmic reticulum] + KLMA_50250_OG_M1_G2M9 [endoplasmic reticulum] => 6 D-glucose[endoplasmic reticulum] + KLMA_50250_OG_M1_G1M9 [endoplasmic reticulum]. KLMA_50250_OG_M1_ERNG_FLII_NG_Rot2p_complex ER Glycan trimming II, no gene assigned.
- 6 H2O[endoplasmic reticulum] + KLMA_50250_OG_M1_G1M9 [endoplasmic reticulum] => 6 D-glucose[endoplasmic reticulum] + KLMA_50250_OG_M1_M9 [endoplasmic reticulum]. KLMA_50250_OG_M1_ERNG_FLIII_NG_Rot2p_complex ER Glycan trimming III, no gene assigned.
- 6 H2O[endoplasmic reticulum] + KLMA_50250_OG_M1_M9 [endoplasmic reticulum] => 6 D-mannose [endoplasmic reticulum] + KLMA_50250_OG_M1_M8 [endoplasmic reticulum]. KLMA_50250_OG_M1_ERNG_FLIV_NG_Mns1p_complex ER demanosylation I, no gene assigned.
- H2O[endoplasmic reticulum] + GTP [endoplasmic reticulum] + KLMA_50250_OG_M1_M8 [endoplasmic reticulum] => H+[endoplasmic reticulum] + GDP [endoplasmic reticulum] + phosphate [endoplasmic reticulum] + KLMA_50250_OG_M1_M8_COP_coated [endoplasmic reticulum]. KLMA_50250_OG_M1_M8_COPII_TransM_ERGL1B_sec_Sec12p_Sar1p_Sec23p_Sec24p_Bet1p_Bos1p_complex Pre budding complex forming for soluble proteins, no gene assigned.
- KLMA_50250_OG_M1_M8_COP_coated [endoplasmic reticulum] => KLMA 50250 OG M1 M8 COP coated [cytoplasm]. KLMA_50250_OG_M1_M8_COPII_common_ERGLA_Sec12p_Sar1p_Sec23p_Sec24p_Erv29p COPII formation, no gene assigned.
- H2O [cytoplasm] + GTP [cytoplasm] + KLMA 50250 OG M1 M8 COP coated [cytoplasm] => H+ [cytoplasm] + phosphate [cytoplasm] + GDP [cytoplasm] + KLMA 50250 OG M1 M8[Golgi] [Golgi]. KLMA_50250_OG_M1_M8_COPII_common_ERGLA_Ypt1p_Uso1p_bug1p_Bet3p_Bet5p_Trs20p_Trs23p_Trs31p_Trs33p COPII fusion, no gene assigned.
- 23 H2O[endoplasmic reticulum] + 23 ATP [endoplasmic reticulum] + KLMA_50250_OG_M1_M9 [endoplasmic reticulum] => 23 H+[endoplasmic reticulum] + 23 phosphate [endoplasmic reticulum] + 23 ADP [endoplasmic reticulum] + KLMA_50250_OG_M1_M9_misf [endoplasmic reticulum]. KLMA 50250 OG M1 M9 ERAD misfold sec Kar2p complex, no gene assigned.
- 6 H2O[endoplasmic reticulum] + KLMA_50250_OG_M1_M9_misf_G1 [endoplasmic reticulum] => 6 D-mannose [endoplasmic reticulum] + KLMA_50250_OG_M1_M9_misf_G2 [endoplasmic reticulum]. KLMA_50250_OG_M1_M9_ER demanosylation_s_ERAD3A_sec_Mns1p_complex, no gene assigned.
- 6 H2O[endoplasmic reticulum] + KLMA_50250_OG_M1_M9_misf_G2 [endoplasmic reticulum] => 6 D-mannose [endoplasmic reticulum] + KLMA_50250_OG_M1_M9_misf_G3 [endoplasmic reticulum]. KLMA_50250_OG_M1_M9_ERNG_FL_NG_Htm1p_Pdi1P complex ER demanosylation, no gene assigned.
- 230 H2O[endoplasmic reticulum] + 230 ATP [endoplasmic reticulum] + KLMA_50250_OG_M1_M9_misf2 [endoplasmic reticulum] => 230 H+[endoplasmic reticulum] + 230 phosphate [endoplasmic reticulum] + 230 ADP [endoplasmic reticulum] + KLMA_50250_OG_M1_M9_misfolding_acc [endoplasmic reticulum]. KLMA 50250 OG M1 M9 cycle accumulation sec acc kar2p complex, no gene assigned.
- H2O[endoplasmic reticulum] + KLMA_50267_G3M9 [endoplasmic reticulum] => D-glucose[endoplasmic reticulum] + KLMA_50267_G2M9 [endoplasmic reticulum]. KLMA_50267_ERNG_FLI_NG_Cwh41p_complex ER Glycan trimming I, no gene assigned.
- H2O[endoplasmic reticulum] + KLMA_50267_G2M9 [endoplasmic reticulum] => D-glucose[endoplasmic reticulum] + KLMA_50267_G1M9 [endoplasmic reticulum]. KLMA_50267_ERNG_FLII_NG_Rot2p_complex ER Glycan trimming II, no gene assigned.
- H2O[endoplasmic reticulum] + KLMA_50267_G1M9 [endoplasmic reticulum] => D-glucose[endoplasmic reticulum] + KLMA_50267_M9 [endoplasmic reticulum]. KLMA_50267_ERNG_FLIII_NG_Rot2p_complex ER Glycan trimming III, no gene assigned.
- H2O[endoplasmic reticulum] + KLMA_50267_M9 [endoplasmic reticulum] => D-mannose [endoplasmic reticulum] + KLMA_50267_M8 [endoplasmic reticulum]. KLMA_50267_ERNG_FLIV_NG_Mns1p_complex ER demanosylation I, no gene assigned.
- H2O[endoplasmic reticulum] + GTP [endoplasmic reticulum] + KLMA_50267_M8 [endoplasmic reticulum] => H+[endoplasmic reticulum] + GDP [endoplasmic reticulum] + phosphate [endoplasmic reticulum] + KLMA_50267_M8_COP_coated [endoplasmic reticulum]. KLMA_50267_M8_COPII_TransM_ERGL1B_sec_Sec12p_Sar1p_Sec23p_Sec24p_Bet1p_Bos1p_complex Pre budding complex forming for soluble proteins, no gene assigned.
- KLMA_50267_M8_COP_coated [endoplasmic reticulum] => KLMA 50267 M8 COP coated [cytoplasm]. KLMA_50267_M8_COPII_common_ERGLA_Sec12p_Sar1p_Sec23p_Sec24p_Erv29p COPII formation, no gene assigned.
- H2O [cytoplasm] + GTP [cytoplasm] + KLMA 50267 M8 COP coated [cytoplasm] => H+ [cytoplasm] + phosphate [cytoplasm] + GDP [cytoplasm] + KLMA 50267 M8[Golgi] [Golgi]. KLMA_50267_M8_COPII_common_ERGLA_Ypt1p_Uso1p_bug1p_Bet3p_Bet5p_Trs20p_Trs23p_Trs31p_Trs33p COPII fusion, no gene assigned.
- 10 H2O[endoplasmic reticulum] + 10 ATP [endoplasmic reticulum] + KLMA_50267_M9 [endoplasmic reticulum] => 10 H+[endoplasmic reticulum] + 10 phosphate [endoplasmic reticulum] + 10 ADP [endoplasmic reticulum] + KLMA_50267_M9_misf [endoplasmic reticulum]. KLMA 50267 M9 ERAD misfold sec Kar2p complex, no gene assigned.
- H2O[endoplasmic reticulum] + KLMA_50267_M9_misf_G1 [endoplasmic reticulum] => D-mannose [endoplasmic reticulum] + KLMA_50267_M9_misf_G2 [endoplasmic reticulum]. KLMA_50267_M9_ER demanosylation_s_ERAD3A_sec_Mns1p_complex, no gene assigned.
- H2O[endoplasmic reticulum] + KLMA_50267_M9_misf_G2 [endoplasmic reticulum] => D-mannose [endoplasmic reticulum] + KLMA_50267_M9_misf_G3 [endoplasmic reticulum]. KLMA_50267_M9_ERNG_FL_NG_Htm1p_Pdi1P complex ER demanosylation, no gene assigned.
- 100 H2O[endoplasmic reticulum] + 100 ATP [endoplasmic reticulum] + KLMA_50267_M9_misf2 [endoplasmic reticulum] => 100 H+[endoplasmic reticulum] + 100 phosphate [endoplasmic reticulum] + 100 ADP [endoplasmic reticulum] + KLMA_50267_M9_misfolding_acc [endoplasmic reticulum]. KLMA 50267 M9 cycle accumulation sec acc kar2p complex, no gene assigned.
- 9 H2O[endoplasmic reticulum] + 9 ATP [endoplasmic reticulum] + KLMA_50271 [endoplasmic reticulum] => 9 H+[endoplasmic reticulum] + 9 phosphate [endoplasmic reticulum] + 9 ADP [endoplasmic reticulum] + KLMA_50271_misf [endoplasmic reticulum]. KLMA 50271 ERAD misfold sec Kar2p complex, no gene assigned.
- 90 H2O[endoplasmic reticulum] + 90 ATP [endoplasmic reticulum] + KLMA_50271_misf2 [endoplasmic reticulum] => 90 H+[endoplasmic reticulum] + 90 phosphate [endoplasmic reticulum] + 90 ADP [endoplasmic reticulum] + KLMA_50271_misfolding_acc [endoplasmic reticulum]. KLMA 50271 cycle accumulation sec acc kar2p complex, no gene assigned.
- H2O[endoplasmic reticulum] + GTP [endoplasmic reticulum] + KLMA_50271 [endoplasmic reticulum] => H+[endoplasmic reticulum] + GDP [endoplasmic reticulum] + phosphate [endoplasmic reticulum] + KLMA_50271_COP_coated [endoplasmic reticulum]. KLMA_50271_COPII_TransM_ERGL1B_sec_Sec12p_Sar1p_Sec23p_Sec24p_Bet1p_Bos1p_complex Pre budding complex forming for soluble proteins, no gene assigned.
- KLMA_50271_COP_coated [endoplasmic reticulum] => KLMA 50271 COP coated [cytoplasm]. KLMA_50271_COPII_common_ERGLA_Sec12p_Sar1p_Sec23p_Sec24p_Erv29p COPII formation, no gene assigned.
- H2O [cytoplasm] + GTP [cytoplasm] + KLMA 50271 COP coated [cytoplasm] => H+ [cytoplasm] + phosphate [cytoplasm] + GDP [cytoplasm] + KLMA_50271[Golgi] [Golgi]. KLMA_50271_COPII_common_ERGLA_Ypt1p_Uso1p_bug1p_Bet3p_Bet5p_Trs20p_Trs23p_Trs31p_Trs33p COPII fusion, no gene assigned.
- 15 H2O[endoplasmic reticulum] + 15 ATP [endoplasmic reticulum] + KLMA_50278 [endoplasmic reticulum] => 15 H+[endoplasmic reticulum] + 15 phosphate [endoplasmic reticulum] + 15 ADP [endoplasmic reticulum] + KLMA_50278_misf [endoplasmic reticulum]. KLMA 50278 ERAD misfold sec Kar2p complex, no gene assigned.
- 150 H2O[endoplasmic reticulum] + 150 ATP [endoplasmic reticulum] + KLMA_50278_misf2 [endoplasmic reticulum] => 150 H+[endoplasmic reticulum] + 150 phosphate [endoplasmic reticulum] + 150 ADP [endoplasmic reticulum] + KLMA_50278_misfolding_acc [endoplasmic reticulum]. KLMA 50278 cycle accumulation sec acc kar2p complex, no gene assigned.
- H2O[endoplasmic reticulum] + GTP [endoplasmic reticulum] + KLMA_50278 [endoplasmic reticulum] => H+[endoplasmic reticulum] + GDP [endoplasmic reticulum] + phosphate [endoplasmic reticulum] + KLMA_50278_COP_coated [endoplasmic reticulum]. KLMA_50278_COPII_TransM_ERGL1B_sec_Sec12p_Sar1p_Sec23p_Sec24p_Bet1p_Bos1p_complex Pre budding complex forming for soluble proteins, no gene assigned.
- KLMA_50278_COP_coated [endoplasmic reticulum] => KLMA 50278 COP coated [cytoplasm]. KLMA_50278_COPII_common_ERGLA_Sec12p_Sar1p_Sec23p_Sec24p_Erv29p COPII formation, no gene assigned.
- H2O [cytoplasm] + GTP [cytoplasm] + KLMA 50278 COP coated [cytoplasm] => H+ [cytoplasm] + phosphate [cytoplasm] + GDP [cytoplasm] + KLMA_50278[Golgi] [Golgi]. KLMA_50278_COPII_common_ERGLA_Ypt1p_Uso1p_bug1p_Bet3p_Bet5p_Trs20p_Trs23p_Trs31p_Trs33p COPII fusion, no gene assigned.
- 6-O-2-O-((2-aminoethyl)phosphoryl)-alpha-D-mannosyl-(1-2)-{alpha-D-mannosyl-2-O-((2-aminoethyl)phosphoryl)-(1-2)-alpha-D-mannosyl-(1-6)-2-O-((2-aminoethyl)phosphoryl)-alpha-D-mannosyl-(1-4)-alpha-D-glucosaminyl}-O-acyl-1-phosphatidyl-1D-myo-inositol [endoplasmic reticulum] + KLMA_20690 [endoplasmic reticulum] => H2O[endoplasmic reticulum] + KLMA_20690_GPI_G1 [endoplasmic reticulum]. KLMA_20690_GPI_the luminal part of the protein is attached to a GPI anchor via a phosphoethanolaminethe luminal part of the protein is attached to a GPI anchor via a phosphoethanolamine_GPIR_complex, no gene assigned.
- KLMA_20690_GPI_G1 [endoplasmic reticulum] => palmitate [endoplasmic reticulum membrane] + KLMA_20690_GPI_G2 [endoplasmic reticulum]. KLMA_20690_GPI_removes the acyl chain from the inositol_Bst1p, no gene assigned.
- H2O[endoplasmic reticulum] + KLMA_50284_G3M9 [endoplasmic reticulum] => D-glucose[endoplasmic reticulum] + KLMA_50284_G2M9 [endoplasmic reticulum]. KLMA_50284_ERNG_FLI_NG_Cwh41p_complex ER Glycan trimming I, no gene assigned.
- H2O[endoplasmic reticulum] + KLMA_50284_G2M9 [endoplasmic reticulum] => D-glucose[endoplasmic reticulum] + KLMA_50284_G1M9 [endoplasmic reticulum]. KLMA_50284_ERNG_FLII_NG_Rot2p_complex ER Glycan trimming II, no gene assigned.
- H2O[endoplasmic reticulum] + KLMA_50284_G1M9 [endoplasmic reticulum] => D-glucose[endoplasmic reticulum] + KLMA_50284_M9 [endoplasmic reticulum]. KLMA_50284_ERNG_FLIII_NG_Rot2p_complex ER Glycan trimming III, no gene assigned.
- H2O[endoplasmic reticulum] + KLMA_50284_M9 [endoplasmic reticulum] => D-mannose [endoplasmic reticulum] + KLMA_50284_M8 [endoplasmic reticulum]. KLMA_50284_ERNG_FLIV_NG_Mns1p_complex ER demanosylation I, no gene assigned.
- H2O[endoplasmic reticulum] + GTP [endoplasmic reticulum] + KLMA_50284_M8 [endoplasmic reticulum] => H+[endoplasmic reticulum] + GDP [endoplasmic reticulum] + phosphate [endoplasmic reticulum] + KLMA_50284_M8_COP_coated [endoplasmic reticulum]. KLMA_50284_M8_COPII_TransM_ERGL1B_sec_Sec12p_Sar1p_Sec23p_Sec24p_Bet1p_Bos1p_complex Pre budding complex forming for soluble proteins, no gene assigned.
- KLMA_50284_M8_COP_coated [endoplasmic reticulum] => KLMA 50284 M8 COP coated [cytoplasm]. KLMA_50284_M8_COPII_common_ERGLA_Sec12p_Sar1p_Sec23p_Sec24p_Erv29p COPII formation, no gene assigned.
- H2O [cytoplasm] + GTP [cytoplasm] + KLMA 50284 M8 COP coated [cytoplasm] => H+ [cytoplasm] + phosphate [cytoplasm] + GDP [cytoplasm] + KLMA 50284 M8[Golgi] [Golgi]. KLMA_50284_M8_COPII_common_ERGLA_Ypt1p_Uso1p_bug1p_Bet3p_Bet5p_Trs20p_Trs23p_Trs31p_Trs33p COPII fusion, no gene assigned.
- 8 H2O[endoplasmic reticulum] + 8 ATP [endoplasmic reticulum] + KLMA_50284_M9 [endoplasmic reticulum] => 8 H+[endoplasmic reticulum] + 8 phosphate [endoplasmic reticulum] + 8 ADP [endoplasmic reticulum] + KLMA_50284_M9_misf [endoplasmic reticulum]. KLMA 50284 M9 ERAD misfold sec Kar2p complex, no gene assigned.
- H2O[endoplasmic reticulum] + KLMA_50284_M9_misf_G1 [endoplasmic reticulum] => D-mannose [endoplasmic reticulum] + KLMA_50284_M9_misf_G2 [endoplasmic reticulum]. KLMA_50284_M9_ER demanosylation_s_ERAD3A_sec_Mns1p_complex, no gene assigned.
- H2O[endoplasmic reticulum] + KLMA_50284_M9_misf_G2 [endoplasmic reticulum] => D-mannose [endoplasmic reticulum] + KLMA_50284_M9_misf_G3 [endoplasmic reticulum]. KLMA_50284_M9_ERNG_FL_NG_Htm1p_Pdi1P complex ER demanosylation, no gene assigned.
- 80 H2O[endoplasmic reticulum] + 80 ATP [endoplasmic reticulum] + KLMA_50284_M9_misf2 [endoplasmic reticulum] => 80 H+[endoplasmic reticulum] + 80 phosphate [endoplasmic reticulum] + 80 ADP [endoplasmic reticulum] + KLMA_50284_M9_misfolding_acc [endoplasmic reticulum]. KLMA 50284 M9 cycle accumulation sec acc kar2p complex, no gene assigned.